A KEGG organism pathway
Organism: Ligilactobacillus salivarius JCM1046 (Prokaryotes > Bacteria > Bacilli > Ligilactobacillus)
Genes are placed on KEGG's reference pathway by orthology. The organism may not use every step.

## Reaction sequence 1
Step 1: D-Fructose 6-phosphate => D-Glucosamine 6-phosphate. L-Glutamine + D-Fructose 6-phosphate <=> L-Glutamate + D-Glucosamine 6-phosphate (R00768, EC 2.6.1.16). Catalysed by glutamine---fructose-6-phosphate transaminase (isomerizing): glmS (LSJ_1685c).
Step 2: D-Glucosamine 6-phosphate <=> alpha-D-Glucosamine 1-phosphate. alpha-D-Glucosamine 1-phosphate <=> D-Glucosamine 6-phosphate (R02060, EC 5.4.2.10). Catalysed by phosphoglucosamine mutase: glmM (LSJ_1137c).
Step 3: alpha-D-Glucosamine 1-phosphate => N-Acetyl-alpha-D-glucosamine 1-phosphate. Acetyl-CoA + alpha-D-Glucosamine 1-phosphate <=> CoA + N-Acetyl-alpha-D-glucosamine 1-phosphate (R05332, EC 2.3.1.157). Catalysed by bifunctional UDP-N-acetylglucosamine pyrophosphorylase / glucosamine-1-phosphate N-acetyltransferase: glmU (LSJ_0300).
Step 4: N-Acetyl-alpha-D-glucosamine 1-phosphate => UDP-N-acetyl-alpha-D-glucosamine. UTP + N-Acetyl-alpha-D-glucosamine 1-phosphate <=> Diphosphate + UDP-N-acetyl-alpha-D-glucosamine (R00416, EC 2.7.7.23). Catalysed by bifunctional UDP-N-acetylglucosamine pyrophosphorylase / glucosamine-1-phosphate N-acetyltransferase: glmU.
Step 5: UDP-N-acetyl-alpha-D-glucosamine => UDP-N-acetyl-3-(1-carboxyvinyl)-D-glucosamine. Phosphoenolpyruvate + UDP-N-acetyl-alpha-D-glucosamine <=> UDP-N-acetyl-3-(1-carboxyvinyl)-D-glucosamine + Orthophosphate (R00660, EC 2.5.1.7). Catalysed by UDP-N-acetylglucosamine 1-carboxyvinyltransferase: murA (LSJ_0328), LSJ_0650.
Step 6: UDP-N-acetyl-3-(1-carboxyvinyl)-D-glucosamine => UDP-N-acetylmuramate. UDP-N-acetylmuramate + NAD+ <=> UDP-N-acetyl-3-(1-carboxyvinyl)-D-glucosamine + NADH + H+ (R03191, EC 1.3.1.98). Catalysed by UDP-N-acetylmuramate dehydrogenase: murB (LSJ_1141c). Alternatively: UDP-N-acetylmuramate + NADP+ <=> UDP-N-acetyl-3-(1-carboxyvinyl)-D-glucosamine + NADPH + H+ (R03192, EC 1.3.1.98). Catalysed by UDP-N-acetylmuramate dehydrogenase: murB.

## Reaction sequence 2
Step 1: alpha-D-Glucose => alpha-D-Glucose 6-phosphate. ATP + alpha-D-Glucose <=> ADP + alpha-D-Glucose 6-phosphate (R01786, EC 2.7.1.2). Catalysed by glucokinase: LSJ_0597.
Step 2: alpha-D-Glucose 6-phosphate <=> D-Glucose 1-phosphate. D-Glucose 1-phosphate <=> alpha-D-Glucose 6-phosphate (R00959, EC 5.4.2.2). Catalysed by phosphoglucomutase: glmM (LSJ_1170c).
Step 3: D-Glucose 1-phosphate <=> UDP-glucose. UTP + D-Glucose 1-phosphate <=> Diphosphate + UDP-glucose (R00289, EC 2.7.7.9). Catalysed by UTP--glucose-1-phosphate uridylyltransferase: galU (LSJ_1254c).

## Reaction sequence 3
Step 1: alpha-D-Galactose => alpha-D-Galactose 1-phosphate. ATP + alpha-D-Galactose <=> ADP + alpha-D-Galactose 1-phosphate (R01092, EC 2.7.1.6). Catalysed by galactokinase: galK (LSJ_0366).
Step 2: alpha-D-Galactose 1-phosphate <=> UDP-alpha-D-galactose. UDP-glucose + alpha-D-Galactose 1-phosphate <=> D-Glucose 1-phosphate + UDP-alpha-D-galactose (R00955, EC 2.7.7.12). Catalysed by UDPglucose--hexose-1-phosphate uridylyltransferase: LSJ_0368.

## Reaction sequence 4
Step 1: UDP-glucose <=> UDP-alpha-D-galactose (R00291, EC 5.1.3.2). Catalysed by UDP-glucose 4-epimerase: galE (LSJ_0367), galE (LSJ_0986c), galE (LSJ_1553c).
Step 2: UDP-alpha-D-galactose <=> UDP-alpha-D-galactofuranose (R00505, EC 5.4.99.9). Catalysed by UDP-galactopyranose mutase: glf (LSJ_1605c).

## Further reactions
* D-Fructose 6-phosphate <=> D-Mannose 6-phosphate. D-Mannose 6-phosphate <=> D-Fructose 6-phosphate (R00772, EC 5.3.1.8). Catalysed by mannose-6-phosphate isomerase: manA (LSJ_1669c).
* D-Glucosamine 6-phosphate => D-Fructose 6-phosphate. D-Glucosamine 6-phosphate + H2O <=> D-Fructose 6-phosphate + Ammonia (R00765, EC 3.5.99.6). Catalysed by glucosamine-6-phosphate deaminase: nagB (LSJ_1515c).
* UDP-N-acetyl-alpha-D-glucosamine <=> UDP-N-acetyl-D-mannosamine (R00420, EC 5.1.3.14). Catalysed by UDP-N-acetylglucosamine 2-epimerase (non-hydrolysing): wecB (LSJ_1263c).
* N-Acetyl-D-mannosamine 6-phosphate <=> N-Acetyl-D-glucosamine 6-phosphate. N-Acetyl-D-glucosamine 6-phosphate <=> N-Acetyl-D-mannosamine 6-phosphate (R02087, EC 5.1.3.9). Catalysed by N-acylglucosamine-6-phosphate 2-epimerase: LSJ_2193.
* N-Acetyl-D-glucosamine 6-phosphate => D-Glucosamine 6-phosphate. N-Acetyl-D-glucosamine 6-phosphate + H2O <=> D-Glucosamine 6-phosphate + Acetate (R02059, EC 3.5.1.25). Catalysed by N-acetylglucosamine-6-phosphate deacetylase: nagA (LSJ_1516).
* alpha-D-Glucose 6-phosphate <=> beta-D-Fructose 6-phosphate (R02740, EC 5.3.1.9). Catalysed by glucose-6-phosphate isomerase: pgi (LSJ_0496c).
* alpha-D-Glucose 6-phosphate <=> D-Fructose 6-phosphate (R13199, EC 5.3.1.9). Catalysed by glucose-6-phosphate isomerase: pgi.
* D-Glucose 1-phosphate <=> ADP-glucose. ATP + D-Glucose 1-phosphate <=> Diphosphate + ADP-glucose (R00948, EC 2.7.7.27). Catalysed by glucose-1-phosphate adenylyltransferase: glgD (LSJ_1281c), glgC (LSJ_1282c).
* D-Glucose 1-phosphate => dTDP-glucose. dTTP + D-Glucose 1-phosphate <=> Diphosphate + dTDP-glucose (R02328, EC 2.7.7.24). Catalysed by glucose-1-phosphate thymidylyltransferase: rfbA (LSJ_1630c).
* UDP-L-arabinose <=> UDP-L-arabinofuranose (R09009, EC 5.4.99.9). Catalysed by UDP-galactopyranose mutase: glf.
* D-Mannose => D-Mannose 6-phosphate. Protein N(pi)-phospho-L-histidine + D-Mannose <=> Protein histidine + D-Mannose 6-phosphate (R02630, EC 2.7.1.191). Catalysed by mannose PTS system EIIAB component: manX (LSJ_0125), manX (LSJ_0704); mannose PTS system EIIC component: LSJ_0126, LSJ_0705; mannose PTS system EIID component: LSJ_0127, LSJ_0706.
* D-Fructose => D-Fructose 6-phosphate. ATP + D-Fructose <=> ADP + D-Fructose 6-phosphate (R00760, EC 2.7.1.4). Catalysed by fructokinase: LSJ_1505c.

## Compounds on the reference map, across all species
UDP-glucose; D-Glucose; UDP-N-acetyl-alpha-D-glucosamine; UDP-alpha-D-galactose; D-Fructose 6-phosphate; D-Fructose; GDP-mannose; D-Glucose 1-phosphate; N-Acetyl-D-glucosamine; D-Mannose; UDP-glucuronate; D-Xylose; UDP-D-xylose; D-Glucuronate; UDP-N-acetyl-D-galactosamine; D-Arabinose; L-Arabinose; alpha-D-Glucose; D-Mannose 6-phosphate; GDP-L-fucose; D-Glucosamine; D-Galacturonate; D-Glucosamine 6-phosphate; N-Acetyl-D-glucosamine 6-phosphate; GDP-glucose; alpha-D-Galactose 1-phosphate; Chitin; ADP-glucose; CDP-glucose; UDP-D-galacturonate; D-Mannose 1-phosphate; N-Acetyl-D-mannosamine; alpha-D-Glucose 6-phosphate; Pectin; Chitosan; dTDP-glucose; UDP-L-arabinose; GDP-D-mannuronate; alpha-D-Galactose; L-Fucose; UDP-N-acetylmuramate; N-Acetyl-D-galactosamine; UDP-N-acetyl-D-mannosamine; UDP-apiose; Chitobiose; D-Galactosamine; GDP-L-galactose; 1,4-beta-D-Xylan; Arabinan; N-Acetylmuramate; L-Fucose 1-phosphate; UDP-alpha-D-galactofuranose; alpha-D-Xylose 1-phosphate; beta-L-Arabinose 1-phosphate; 1-Phospho-alpha-D-galacturonate; N-Acetyl-D-mannosamine 6-phosphate; N-Acetyl-alpha-D-glucosamine 1-phosphate; UDP-N-acetyl-3-(1-carboxyvinyl)-D-glucosamine; D-Glucuronate 1-phosphate; D-Glucosaminide; alpha-D-Glucosamine 1-phosphate; N-Acetyl-D-galactosamine 6-phosphate; D-Galactosamine 6-phosphate; UDP-6-sulfoquinovose; GDP-L-gulose; alpha-D-Arabinopyranose 1-phosphate; N-Acetylmuramic acid 6-phosphate; GDP-D-arabinopyranose; N-Acetyl-alpha-D-galactosamine 1-phosphate; UDP-L-arabinofuranose; 1,6-Anhydro-N-acetyl-beta-muramate; N-Acetylmuramic acid alpha-1-phosphate; alpha-D-Galactosamine 1-phosphate

The pathway described above: Amino sugar and nucleotide sugar metabolism - Ligilactobacillus salivarius JCM1046
KEGG pathway lsj00520
Class: Metabolism > Glycan biosynthesis and metabolism

## Modules complete in this genome
* UDP-Glc biosynthesis, Glc => UDP-Glc (M00549)
* UDP-Gal biosynthesis, Gal => UDP-Gal (M00554)
* UDP-GlcNAc biosynthesis, prokaryotes, Fru-6P => UDP-GlcNAc (M00909)
* UDP-MurNAc biosynthesis, Fru-6P => UDP-MurNAc (M00995)
* UDP-Galf biosynthesis, UDP-Glc => UDP-Galf (M01004)

## Related pathways
* Glycolysis / Gluconeogenesis; Pentose and glucuronate interconversions; Fructose and mannose metabolism; Galactose metabolism; Starch and sucrose metabolism; Streptomycin biosynthesis; Polyketide sugar unit biosynthesis; Acarbose and validamycin biosynthesis; Biosynthesis of various nucleotide sugars; Peptidoglycan biosynthesis
